One subsystem of Lactobacillus taiwanensis strain 103q (Tjmoutinho/Lactobacillus), a genome-scale metabolic model of Lactobacillus taiwanensis: 15 reactions and 14 genes.
The model file names no subsystems; reactions are grouped by the subsystem or pathway that their identifiers have in BiGG, VMH, KEGG or MetaCyc, so a group may be only a fragment of its pathway.

reaction | equation | compartment | EC | gene rule | PMID
ATP:D-ribose 5-phosphotransferase | ATP + D-Ribose ⇌ ADP + H+ + ribose-5-phosphate | cytosol | 2.7.1.15 | 508451_._25_._peg_._1115 | -
ATP:D-ribose-5-phosphate diphosphotransferase | ATP + ribose-5-phosphate ⇌ AMP + H+ + PRPP | cytosol | 2.7.6.1 | 508451_._25_._peg_._133 or 508451_._25_._peg_._591 | -
D-Ribose 1,5-phosphomutase | Ribose 1-phosphate ⇌ ribose-5-phosphate | cytosol | 5.4.2.2, 5.4.2.7 | 508451_._25_._peg_._596 | -
ATP:2-dehydro-3-deoxy-D-gluconate 6-phosphotransferase | ATP + 2-keto-3-deoxygluconate ⇌ ADP + H+ + 2-Keto-3-deoxy-6-phosphogluconate | cytosol | 2.7.1.178, 2.7.1.45 | 508451_._25_._peg_._1780 | -
ATP:(R)-glycerate 2-phosphotransferase | ATP + Glycerate ⇌ ADP + H+ + 2-Phospho-D-glycerate | cytosol | 2.7.1.-, 2.7.1.165, 2.7.1.31 | 508451_._25_._peg_._1227 | -
2-deoxy-D-ribose-5-phosphate acetaldehyde-lyase (D-glyceraldehyde-3-phosphate-forming) | deoxyribose-5-phosphate ⇌ Acetaldehyde + Glyceraldehyde3-phosphate | cytosol | 4.1.2.4 | 508451_._25_._peg_._995 | -
Sedoheptulose-7-phosphate:D-glyceraldehyde-3-phosphate glycolaldehyde transferase | Glyceraldehyde3-phosphate + Sedoheptulose7-phosphate → ribose-5-phosphate + D-Xylulose5-phosphate | cytosol | 2.2.1.1 | - | -
D-Ribulose-5-phosphate 3-epimerase | D-Ribulose5-phosphate ⇌ D-Xylulose5-phosphate | cytosol | 5.1.3.1 | 508451_._25_._peg_._1256 or 508451_._25_._peg_._87 | -
D-Xylulose 5-phosphate D-glyceraldehyde-3-phosphate-lyase (adding phosphate; acetyl-phosphate-forming) | Phosphate + D-Xylulose5-phosphate → H2O + Glyceraldehyde3-phosphate + Acetylphosphate | cytosol | 4.1.2.22, 4.1.2.9 | 508451_._25_._peg_._1123 | -
Deoxyribokinase | ADP + H+ + deoxyribose-5-phosphate ⇌ ATP + Thyminose | cytosol | 2.7.1.15 | 508451_._25_._peg_._1115 | -
ATP:D-Gluconate 6-phosphotransferase | ATP + GLCN ⇌ ADP + H+ + 6-Phospho-D-gluconate | cytosol | 2.7.1.12 | 508451_._25_._peg_._1294 or 508451_._25_._peg_._1294 | -
6-Phospho-D-gluconate:NADP+ 2-oxidoreductase (decarboxylating) | NADP + 6-Phospho-D-gluconate → NADPH + CO2 + D-Ribulose5-phosphate | cytosol | 1.1.1.351, 1.1.1.44 | 508451_._25_._peg_._253 | -
D-ribose-5-phosphate aldose-ketose-isomerase | D-Ribulose5-phosphate → ribose-5-phosphate | cytosol | 5.3.1.6 | - | -
beta-D-Glucose-6-phosphate:NADP+ 1-oxoreductase | NADP + beta-D-Glucose 6-phosphate ⇌ NADPH + H+ + 6-phospho-D-glucono-1-5-lactone | cytosol | 1.1.1.49 | 508451_._25_._peg_._1663 | -
6-Phospho-D-glucono-1,5-lactone lactonohydrolase | H2O + 6-phospho-D-glucono-1-5-lactone → H+ + 6-Phospho-D-gluconate | cytosol | 3.1.1.31 | 508451_._25_._peg_._914 | -

Genes: 508451_._25_._peg_._1115, 508451_._25_._peg_._1780, 508451_._25_._peg_._1256, 508451_._25_._peg_._87, 508451_._25_._peg_._1227, 508451_._25_._peg_._914, 508451_._25_._peg_._995, 508451_._25_._peg_._133, 508451_._25_._peg_._591, 508451_._25_._peg_._253, 508451_._25_._peg_._1123, 508451_._25_._peg_._1294, 508451_._25_._peg_._1663, 508451_._25_._peg_._596

Subsystem: Pentose phosphate pathway